A KEGG organism pathway
Organism: Paenibacillus sp. E222 (Prokaryotes > Bacteria > Bacilli > Paenibacillus)
The steps and any description are KEGG's general ones. This genome's genes are matched to them by orthology.

[Reaction sequence 1]
1) Uracil <=> 5,6-Dihydrouracil. 5,6-Dihydrouracil + NAD+ <=> Uracil + NADH + H+ (R00977, EC 1.3.1.1). Catalysed by dihydropyrimidine dehydrogenase (NAD+) subunit PreT: HW560_08275; dihydropyrimidine dehydrogenase (NAD+) subunit PreA: preA (HW560_08280).
2) 5,6-Dihydrouracil <=> 3-Ureidopropionate. 5,6-Dihydrouracil + H2O <=> 3-Ureidopropionate (R02269, EC 3.5.2.2). Catalysed by dihydropyrimidinase: hydA (HW560_08285).
3) 3-Ureidopropionate <=> beta-Alanine. 3-Ureidopropionate + H2O <=> beta-Alanine + CO2 + Ammonia (R00905, EC 3.5.1.6). Catalysed by beta-ureidopropionase: HW560_08270; beta-ureidopropionase / N-carbamoyl-L-amino-acid hydrolase: HW560_08265.
4) New starting compound: Thymine => (R)-5,6-Dihydrothymine. (R)-5,6-Dihydrothymine + NAD+ <=> Thymine + NADH + H+ (R11026, EC 1.3.1.1). Catalysed by dihydropyrimidine dehydrogenase (NAD+) subunit PreT: HW560_08275; dihydropyrimidine dehydrogenase (NAD+) subunit PreA: preA.
5) (R)-5,6-Dihydrothymine => (R)-3-Ureidoisobutyrate. (R)-5,6-Dihydrothymine + H2O <=> (R)-3-Ureidoisobutyrate (R03055, EC 3.5.2.2). Catalysed by dihydropyrimidinase: hydA.
6) (R)-3-Ureidoisobutyrate => (R)-3-Amino-2-methylpropanoate. (R)-3-Ureidoisobutyrate + H2O <=> (R)-3-Amino-2-methylpropanoate + CO2 + Ammonia (R04666, EC 3.5.1.6). Catalysed by beta-ureidopropionase: HW560_08270; beta-ureidopropionase / N-carbamoyl-L-amino-acid hydrolase: HW560_08265.

[Further reactions]
- 3-Oxopropanoate => Acetyl-CoA. 3-Oxopropanoate + CoA + NAD+ <=> Acetyl-CoA + CO2 + NADH + H+ (R00705, EC 1.2.1.18, 1.2.1.27). Catalysed by malonate-semialdehyde dehydrogenase (acetylating) / methylmalonate-semialdehyde dehydrogenase: HW560_03900.
- 3-Oxopropanoate => Acetyl-CoA. 3-Oxopropanoate + CoA + NADP+ <=> Acetyl-CoA + CO2 + NADPH + H+ (R00706, EC 1.2.1.18). Catalysed by malonate-semialdehyde dehydrogenase (acetylating) / methylmalonate-semialdehyde dehydrogenase: HW560_03900.
- beta-Alanine => Pantothenate. ATP + (R)-Pantoate + beta-Alanine <=> AMP + Diphosphate + Pantothenate (R02473, EC 6.3.2.1). Catalysed by pantoate--beta-alanine ligase: HW560_17625.
- L-Aspartate => beta-Alanine. L-Aspartate <=> beta-Alanine + CO2 (R00489, EC 4.1.1.11). Catalysed by aspartate 1-decarboxylase: HW560_17630.
- 3-Aminopropanal => beta-Alanine. 3-Aminopropanal + NAD+ + H2O <=> beta-Alanine + NADH + H+ (R00904, EC 1.2.1.3). Catalysed by aldehyde dehydrogenase (NAD+): HW560_18890, HW560_22475.
- 4-Aminobutyraldehyde => 4-Aminobutanoate. 4-Aminobutyraldehyde + NAD+ + H2O <=> 4-Aminobutanoate + NADH + H+ (R02549, EC 1.2.1.3). Catalysed by aldehyde dehydrogenase (NAD+): HW560_18890, HW560_22475.

This pathway is beta-Alanine metabolism - Paenibacillus sp. E222.
KEGG pathway pezz00410
Class: Metabolism > Metabolism of other amino acids

[Modules complete in this genome]
- Pyrimidine degradation, uracil => beta-alanine, thymine => 3-aminoisobutanoate (M00046)
